One subsystem of RA4 (SystemsBioinformatics/pub-data), a genome-scale metabolic model of Pseudomonas putida KT2440: 23 reactions and 23 genes.

reaction | equation | compartment | EC | gene rule | PMID
GTP 8,9-hydrolase | H2O + GTP ⇌ Formamidopyrimidine nucleoside triphosphate | system | 3.5.4.16 | PP_1823 or PP_2512 or PP_3324 | -
formamidopyrimidine nucleoside triphosphate amidohydrolase | H2O + Formamidopyrimidine nucleoside triphosphate ⇌ Formate + 2,5-Diaminopyrimidine nucleoside triphosphate | system | 3.5.4.16 | PP_1823 or PP_2512 or PP_3324 | -
2,5-diaminopyrimidine nucleoside triphosphate mutase | 2,5-Diaminopyrimidine nucleoside triphosphate ⇌ 2,5-Diamino-6-(5'-triphosphoryl-3',4'-trihydroxy-2'-oxopentyl)-amino-4-oxopyrimidine | system | 3.5.4.16 | PP_1823 or PP_2512 or PP_3324 | -
2-amino-4-hydroxy-6-(erythro-1,2,3-trihydroxypropyl) dihydropteridine triphosphate hydrolase | H2O + 7,8-Dihydroneopterin 3'-triphosphate ⇌ 2,5-Diamino-6-(5'-triphosphoryl-3',4'-trihydroxy-2'-oxopentyl)-amino-4-oxopyrimidine | system | 3.5.4.16 | PP_1823 or PP_2512 or PP_3324 | -
chorismate:L-glutamine aminotransferase | L-Glutamine + Chorismate → L-Glutamate + 4-Amino-4-deoxychorismate | system | 2.6.1.85 | PP_2329 or PP_0420 | -
Tetrahydrofolate:L-glutamate gamma-ligase (ADP-forming) | ATP + L-Glutamate + Tetrahydrofolate ⇌ ADP + Orthophosphate + THF-L-glutamate | system | 6.3.2.17 | PP_1997 | -
7,8-dihydropteroate:L-glutamate ligase (ADP-forming) | ATP + L-Glutamate + Dihydropteroate ⇌ ADP + Orthophosphate + Dihydrofolate | system | 6.3.2.12, 6.3.2.17 | PP_1997 | -
4-amino-4-deoxychorismate pyruvate-lyase | 4-Amino-4-deoxychorismate → Pyruvate + 4-Aminobenzoate | system | 4.1.3.38 | PP_1917 | -
2-amino-4-hydroxy-6-hydroxymethyl-7,8-dihydropteridine:4-aminobenzoate 2-amino-4-hydroxydihydropteridine-6-methenyltransferase | 4-Aminobenzoate + 2-Amino-4-hydroxy-6-hydroxymethyl-7,8-dihydropteridine ⇌ H2O + Dihydropteroate | system | 2.5.1.15 | PP_4717 or PP_4698 | -
2-amino-4-hydroxy-6-hydroxymethyl-7,8-dihydropteridine-diphosphate:4-aminobenzoate 2-amino-4-hydroxydihydropteridine-6-methenyltransferase | 4-Aminobenzoate + 2-Amino-7,8-dihydro-4-hydroxy-6-(diphosphooxymethyl)pteridine ⇌ Diphosphate + Dihydropteroate | system | 2.5.1.15 | PP_4717 or PP_4698 | -
2-amino-4-hydroxy-6-(D-erythro-1,2,3-trihydroxypropyl)-7,8-dihydropteridine glycolaldehyde-lyase | 2-Amino-4-hydroxy-6-(D-erythro-1,2,3-trihydroxypropyl)-7,8-dihydropteridine ⇌ Glycolaldehyde + 2-Amino-4-hydroxy-6-hydroxymethyl-7,8-dihydropteridine | system | 4.1.2.25 | PP_4698 or PP_0392 | -
ATP:2-amino-4-hydroxy-6-hydroxymethyl-7,8-dihydropteridine 6'-pyrophosphotransferase | ATP + 2-Amino-4-hydroxy-6-hydroxymethyl-7,8-dihydropteridine ⇌ AMP + 2-Amino-7,8-dihydro-4-hydroxy-6-(diphosphooxymethyl)pteridine | system | 2.7.6.3 | PP_4698 | -
2-amino-4-hydroxy-6-(erythro-1,2,3-trihydroxypropyl) dihydropteridine triphosphate lyase | 7,8-Dihydroneopterin 3'-triphosphate ⇌ Triphosphate + 6-Pyruvoyltetrahydropterin | system | 4.2.3.12 | PP_2341 | -
7,8-dihydroneopterin 3'-triphosphate acetaldehyde-lyase (6-carboxy-5,6,7,8-tetrahydropterin and triphosphate-forming) | H2O + 7,8-Dihydroneopterin 3'-triphosphate ⇌ Acetaldehyde + Triphosphate + 6-Carboxy-5,6,7,8-tetrahydropterin | system | 4.1.2.50 | PP_2341 | -
6-carboxy-5,6,7,8-tetrahydropterin ammonia-lyase | 6-Carboxy-5,6,7,8-tetrahydropterin ⇌ Ammonia + 7-Carboxy-7-carbaguanine | system | 4.3.99.3 | PP_1225 | -
7-carboxy-7-carbaguanine:ammonia ligase (ADP-forming) | ATP + Ammonia + 7-Carboxy-7-carbaguanine ⇌ H2O + ADP + Orthophosphate + 7-Cyano-7-carbaguanine | system | 6.3.4.20 | PP_1226 | -
7-aminomethyl-7-carbaguanine:NADP+ oxidoreductase | 2 NADP+ + 7-Aminomethyl-7-carbaguanine ⇌ 2 NADPH + 2 H+ + 7-Cyano-7-carbaguanine | system | 1.7.1.13 | PP_2160 | -
GTP 3',8-cyclase [(8S)-3',8-cyclo-7,8-dihydroguanosine 5'-triphosphate-forming] | S-Adenosyl-L-methionine + Reduced acceptor + GTP ⇌ Acceptor + L-Methionine + 5'-Deoxyadenosine + (8S)-3',8-Cyclo-7,8-dihydroguanosine 5'-triphosphate | system | 4.1.99.22 | PP_4597 or PP_2482 or PP_1969 | -
(8S)-3',8-cyclo-7,8-dihydroguanosine 5'-triphosphate lyase (cyclic pyranopterin phosphate-forming) | H2O + (8S)-3',8-Cyclo-7,8-dihydroguanosine 5'-triphosphate ⇌ Diphosphate + Precursor Z | system | 4.6.1.17 | PP_1292 | -
thiocarboxylated molybdopterin synthase:cyclic pyranopterin phosphate sulfurtransferase | 2 Thiocarboxy-[sulfur-carrier protein] + Precursor Z ⇌ Molybdopterin + 2 Sulfur-carrier protein | system | 2.8.1.12 | PP_1294 | -
adenylyl-molybdopterin:molybdate molybdate transferase (AMP-forming) | Molybdate + Adenylated molybdopterin ⇌ H2O + AMP + Molybdoenzyme molybdenum cofactor | system | 2.10.1.1 | PP_2123 | -
GTP:molybdenum cofactor guanylyltransferase | GTP + Molybdoenzyme molybdenum cofactor ⇌ Diphosphate + Guanylyl molybdenum cofactor | system | 2.7.7.77 | PP_3457 | -
CTP:molybdenum cofactor cytidylyltransferase | CTP + Molybdoenzyme molybdenum cofactor → Diphosphate + Cytidylyl molybdenum cofactor | system | 2.7.7.76 | PP_2483 or PP_4230 | -

Subsystem: Folate biosynthesis